Pseudomonas_aeruginosa_F9670_SEED_model (liaochen1988/Source_code_for_Pseudomonas_Metabolomics_Paper): Taurine and hypotaurine metabolism
Organism: Pseudomonas aeruginosa
5 reactions and 7 genes.
The model file names no subsystems; reactions are grouped by the subsystem or pathway that their identifiers have in BiGG, VMH, KEGG or MetaCyc, so a group may be only a fragment of its pathway.

reaction | equation | compartment | EC | gene rule | PMID
rxn00225_c0: ATP:acetate phosphotransferase | ATP + Acetate ⇌ ADP + Acetylphosphate | cytosol_0 | 2.7.2.1, 2.7.2.15 | fig|287.6615.peg.4639 or fig|287.6615.peg.2543 | -
rxn00173_c0: acetyl CoA phosphate acetyltransferase | Phosphate + Acetyl-CoA ⇌ CoA + Acetylphosphate | cytosol_0 | 2.3.1.8 | fig|287.6615.peg.4640 | -
rxn03923_c0: acetyl phosphate sulfite S acetyltransferase acyl phosphate hydrolysing 2 oxoethyl forming | Phosphate + Sulfoacetaldehyde ⇌ Sulfite + Acetylphosphate | cytosol_0 | 2.3.3.15 | fig|287.6615.peg.4676 | -
rxn14301_c0: L-arginine:taurine amidinotransferase | L-Arginine + Taurine ⇌ Ornithine + Taurocyamine | cytosol_0 | 2.1.4.1 | fig|287.6615.peg.2262 | -
rxn03630_c0: Taurine, 2-oxoglutarate:O2 oxidoreductase (sulfite-forming) | O2 + 2-Oxoglutarate + Taurine → CO2 + Succinate + Sulfite + Aminoacetaldehyde | cytosol_0 | 1.14.11.17 | fig|287.6615.peg.1068 or fig|287.6615.peg.2942 | -

Genes: fig|287.6615.peg.4639, fig|287.6615.peg.2543, fig|287.6615.peg.2262, fig|287.6615.peg.4640, fig|287.6615.peg.4676, fig|287.6615.peg.1068, fig|287.6615.peg.2942